A KEGG organism pathway
Organism: Bacillus subtilis subsp. subtilis OH 131.1 (Prokaryotes > Bacteria > Bacilli > Bacillus)
The steps and any description are KEGG's general ones. This genome's genes are matched to them by orthology.

Reaction sequence 1 (genes listed for only part of it)
Step 1: Triacylglycerol => 1,2-Diacyl-sn-glycerol. Triacylglycerol + H2O <=> 1,2-Diacyl-sn-glycerol + Fatty acid (R02250, EC 3.1.1.3). Catalysed by triacylglycerol lipase: Q433_01650, Q433_04680, Q433_10960.
Step 2: 1,2-Diacyl-sn-glycerol => 1-Acylglycerol. 1,2-Diacyl-sn-glycerol + H2O <=> 1-Acylglycerol + Fatty acid (R02687, EC 3.1.1.3). Catalysed by triacylglycerol lipase: Q433_01650, Q433_04680, Q433_10960.
Step 3: 1-Acylglycerol => Glycerol. Reaction R01351. No gene is listed for this step.

Further reactions
* 1-Acyl-sn-glycerol 3-phosphate => Phosphatidate. Phosphatidate + CoA <=> 1-Acyl-sn-glycerol 3-phosphate + Acyl-CoA (R02241, EC 2.3.1.51). Catalysed by 1-acyl-sn-glycerol-3-phosphate acyltransferase: Q433_05405.
* Glycerol => sn-Glycerol 3-phosphate. ATP + Glycerol <=> ADP + sn-Glycerol 3-phosphate (R00847, EC 2.7.1.30). Catalysed by glycerol kinase: glpK (Q433_05280).
* Acyl phosphate + sn-Glycerol 3-phosphate => 1-Acyl-sn-glycerol 3-phosphate. Acyl phosphate + sn-Glycerol 3-phosphate <=> 1-Acyl-sn-glycerol 3-phosphate + Orthophosphate (R12241, EC 2.3.1.275). Catalysed by acyl phosphate:glycerol-3-phosphate acyltransferase: Q433_10670.
* 1,2-Diacyl-sn-glycerol => Phosphatidate. ATP + 1,2-Diacyl-sn-glycerol <=> ADP + Phosphatidate (R02240, EC 2.7.1.107). Catalysed by diacylglycerol kinase (ATP): Q433_03805.
* 1,2-Diacyl-sn-glycerol => 3-D-Glucosyl-1,2-diacylglycerol. UDP-glucose + 1,2-Diacyl-sn-glycerol <=> UDP + 3-D-Glucosyl-1,2-diacylglycerol (R02689, EC 2.4.1.315). Catalysed by processive 1,2-diacylglycerol beta-glucosyltransferase: Q433_11940.
* 3-D-Glucosyl-1,2-diacylglycerol => Diglucosyldiacylglycerol. 3-D-Glucosyl-1,2-diacylglycerol + UDP-glucose <=> Diglucosyldiacylglycerol + UDP (R04377, EC 2.4.1.315). Catalysed by processive 1,2-diacylglycerol beta-glucosyltransferase: Q433_11940.
* Diglucosyldiacylglycerol => Glycerophosphoglycoglycerolipid. Phosphatidylglycerol + Diglucosyldiacylglycerol <=> 1,2-Diacyl-sn-glycerol + Glycerophosphoglycoglycerolipid (R05081, EC 2.7.8.20). Catalysed by lipoteichoic acid synthase: Q433_04085, Q433_04345, Q433_13595, Q433_18305.
* Digalactosyl-diacylglycerol => 1,2-Diacyl-3-beta-D-galactosyl-sn-glycerol. Digalactosyl-diacylglycerol + H2O <=> 1,2-Diacyl-3-beta-D-galactosyl-sn-glycerol + D-Galactose (R04470, EC 3.2.1.22). Catalysed by alpha-galactosidase: Q433_16430.
* alpha-Kojibiosyldiacylglycerol => Glycerophosphoglycoglycerolipid. Phosphatidylglycerol + alpha-Kojibiosyldiacylglycerol <=> 1,2-Diacyl-sn-glycerol + Glycerophosphoglycoglycerolipid (R10849, EC 2.7.8.20). Catalysed by lipoteichoic acid synthase: Q433_04085, Q433_04345, Q433_13595, Q433_18305.
* D-Glyceraldehyde <=> D-Glycerate. D-Glyceraldehyde + NAD+ + H2O <=> D-Glycerate + NADH + H+ (R01752, EC 1.2.1.3). Catalysed by aldehyde dehydrogenase (NAD+): Q433_11500, Q433_20915, Q433_21395, Q433_22000.
* D-Glycerate => 2-Phospho-D-glycerate. D-Glycerate + ATP <=> 2-Phospho-D-glycerate + ADP (R08572, EC 2.7.1.165). Catalysed by glycerate 2-kinase: Q433_22065.
* Glycerol <=> D-Glyceraldehyde. Glycerol + NADP+ <=> D-Glyceraldehyde + NADPH + H+ (R01041, EC 1.1.1.2). Catalysed by alcohol dehydrogenase (NADP+): Q433_14530.
* Acyl-[acyl-carrier protein] => Acyl phosphate. Acyl-[acyl-carrier protein] + Orthophosphate <=> Acyl phosphate + Acyl-carrier protein (R12240, EC 2.3.1.274). Catalysed by phosphate acyltransferase: Q433_09100.

This pathway is Glycerolipid metabolism - Bacillus subtilis subsp. subtilis OH 131.1.
KEGG pathway bsus00561
Class: Metabolism > Lipid metabolism
